1507806.50 (emmamglass/PATHGENN): Vitamin B6 metabolism
Organism: Campylobacter fetus subsp. testudinum
5 reactions and 5 genes.
The model file names no subsystems; reactions are grouped by the subsystem or pathway that their identifiers have in BiGG, VMH, KEGG or MetaCyc, so a group may be only a fragment of its pathway.
Identifiers like camp:CFT03427_0672 are KEGG genes, often of other species, which seem to stand in for this genome's matching genes.

- 4-(Phosphonooxy)-threonine + NAD <-> 2-Amino-3-oxo-4-phosphonooxybutyrate + NADH + H+ in the cytosol. NAD-dependent threonine 4-phosphate dehydrogenase (EC 1.1.1.262), encoded by camp:CFT03427_0672 or rhj:HZY79_12550.
- H+ + 2-Amino-3-oxo-4-phosphonooxybutyrate -> CO2 + 3-Amino-2-oxopropyl phosphate in the cytosol. rxn05116, encoded by camp:CFT03427_0672 or rhj:HZY79_12550.
- 3-Amino-2-oxopropyl phosphate + 1-deoxy-D-xylulose5-phosphate -> Pyridoxine phosphate + 2 H2O + Phosphate + H+ in the cytosol. pyridoxine 5'-phosphate synthase (EC 2.6.99.2), encoded by camp:CFT03427_0671.
- 4-(Phosphonooxy)-threonine + 2-Oxoglutarate <-> 2-Oxo-3-hydroxy-4-phosphobutanoate + L-Glutamate in the cytosol. O-Phospho-4-hydroxy-L-threonine:2-oxoglutarate aminotransferase (EC 2.6.1.52), encoded by camp:CFT03427_0261.
- H2O + 4-(Phosphonooxy)-threonine -> 4-Hydroxy-L-threonine + Phosphate in the cytosol. O-Phospho-4-hydroxy-L-threonine phospho-lyase (adding water) (EC 4.2.3.1), encoded by camp:CFT03427_1061.